A KEGG organism pathway
Organism: Limnohabitans sp. 103DPR2 (Prokaryotes > Bacteria > Betaproteobacteria > Limnohabitans)
Genes are placed on KEGG's reference pathway by orthology. The organism may not use every step.

## Reactions
* Propanoyl-CoA <=> Propenoyl-CoA. Electron-transferring flavoprotein + Propanoyl-CoA <=> Reduced electron-transferring flavoprotein + Propenoyl-CoA (R04432, EC 1.3.8.1). Catalysed by butyryl-CoA dehydrogenase: mmgC_2 (L103DPR2_00029).
* Propenoyl-CoA <=> 3-Hydroxypropionyl-CoA. 3-Hydroxypropionyl-CoA <=> Propenoyl-CoA + H2O (R03045, EC 4.2.1.17). Catalysed by enoyl-CoA hydratase: echA8_2 (L103DPR2_02586).
* 3-Oxopropanoate => Acetyl-CoA. 3-Oxopropanoate + CoA + NAD+ <=> Acetyl-CoA + CO2 + NADH + H+ (R00705, EC 1.2.1.18, 1.2.1.27). Catalysed by malonate-semialdehyde dehydrogenase (acetylating) / methylmalonate-semialdehyde dehydrogenase: mmsA (L103DPR2_00341).
* 3-Oxopropanoate => Acetyl-CoA. 3-Oxopropanoate + CoA + NADP+ <=> Acetyl-CoA + CO2 + NADPH + H+ (R00706, EC 1.2.1.18). Catalysed by malonate-semialdehyde dehydrogenase (acetylating) / methylmalonate-semialdehyde dehydrogenase: mmsA.
* 3-Oxopropanoate <=> beta-Alanine. L-Alanine + 3-Oxopropanoate <=> Pyruvate + beta-Alanine (R00907, EC 2.6.1.18). Catalysed by beta-alanine--pyruvate transaminase: L103DPR2_00443.
* 3-Ureidopropionate <=> beta-Alanine. 3-Ureidopropionate + H2O <=> beta-Alanine + CO2 + Ammonia (R00905, EC 3.5.1.6). Catalysed by beta-ureidopropionase / N-carbamoyl-L-amino-acid hydrolase: amaB (L103DPR2_01152).
* 3-Aminopropanal => beta-Alanine. 3-Aminopropanal + NAD+ + H2O <=> beta-Alanine + NADH + H+ (R00904, EC 1.2.1.3). Catalysed by aldehyde dehydrogenase (NAD+): puuC (L103DPR2_01550).
* 4-Aminobutyraldehyde => 4-Aminobutanoate. 4-Aminobutyraldehyde + NAD+ + H2O <=> 4-Aminobutanoate + NADH + H+ (R02549, EC 1.2.1.3). Catalysed by aldehyde dehydrogenase (NAD+): puuC.

This pathway is beta-Alanine metabolism - Limnohabitans sp. 103DPR2.
KEGG pathway lim00410
Class: Metabolism > Metabolism of other amino acids
